Selenocompound metabolism in Alteromonas macleodii
Subsystem of MIT1002_MajorityRule_SEED_model (C-CoMP-STC/GEM-mit1002), a genome-scale metabolic model of Alteromonas macleodii. It holds 4 reactions and 6 genes.
The model file names no subsystems; reactions are grouped by the subsystem or pathway that their identifiers have in BiGG, VMH, KEGG or MetaCyc, so a group may be only a fragment of its pathway.

- ATP + Selenate => PPi + H+ + Adenylylselenate in the cytosol_0. ATP selenate adenylyltransferase (EC 2.7.7.4), encoded by MIT1002_01077.
- H+ + Selenophosphate + L-Seryl-tRNA(Sec) => Phosphate + L-Selenocysteinyl-tRNA(Sec) in the cytosol_0. selenophosphate L seryl tRNASec selenium transferase (EC 2.9.1.1), encoded by MIT1002_00104.
- H2O + Selenomethionine <=> NH3 + 2-Oxobutyrate + Methaneselenol in the cytosol_0. Selenomethionine methanethiol-lyase (deaminating) (EC 4.4.1.1, 4.4.1.11), encoded by MIT1002_03102 or MIT1002_02266.
- H2O + Selenocystathionine <=> NH3 + Pyruvate + Selenohomocysteine in the cytosol_0. Selenocystathionine L-homocysteine-lyase (deaminating) (EC 4.4.1.8), encoded by MIT1002_02156 or MIT1002_03179.

Genes: MIT1002_01077, MIT1002_00104, MIT1002_03102, MIT1002_02266, MIT1002_02156, MIT1002_03179